Cardiolipin Biosynthesis CL(18:2(9Z,12Z)/14:0/16:1(9Z)/14:0) (SMP0216654)

Organism: Homo sapiens
Category: Metabolite Pathway / Metabolic

Summary
Cardiolipin (CL) is an important component of the inner mitochondrial membrane where it constitutes about 20% of the total lipid composition. It is essential for the optimal function of numerous enzymes that are involved in mitochondrial energy metabolism (Wikipedia). Cardiolipin biosynthesis occurs mainly in the mitochondria, but there also exists an alternative synthesis route for CDP-diacylglycerol that takes place in the endoplasmic reticulum. This second route may supplement this pathway. All membrane-localized enzymes are coloured dark green in the image. First, dihydroxyacetone phosphate (or glycerone phosphate) from glycolysis is used by the cytosolic enzyme glycerol-3-phosphate dehydrogenase [NAD(+)] to synthesize sn-glycerol 3-phosphate. Second, the mitochondrial outer membrane enzyme glycerol-3-phosphate acyltransferase esterifies an acyl-group to the sn-1 position of sn-glycerol 3-phosphate to form 1-acyl-sn-glycerol 3-phosphate (lysophosphatidic acid or LPA). Third, the enzyme 1-acyl-sn-glycerol-3-phosphate acyltransferase converts LPA into phosphatidic acid (PA or 1,2-diacyl-sn-glycerol 3-phosphate) by esterifying an acyl-group to the sn-2 position of the glycerol backbone. PA is then transferred to the inner mitochondrial membrane to continue cardiolipin synthesis. Fourth, magnesium-dependent phosphatidate cytidylyltransferase catalyzes the conversion of PA into CDP-diacylglycerol. Fifth, CDP-diacylglycerol--glycerol-3-phosphate 3-phosphatidyltransferase synthesizes phosphatidylglycerophosphate (PGP). Sixth, phosphatidylglycerophosphatase and protein-tyrosine phosphatase dephosphorylates PGP to form phosphatidylglycerol (PG). Last, cardiolipin synthase catalyzes the synthesis of cardiolipin by transferring a phosphatidyl group from a second CDP-diacylglycerol to PG. It requires a divalent metal cation cofactor.

References
PMID 16678169, PMID 21173190, PMID 22409430, PMID 16460752, PMID 24549054, PMID 7772607, PMID 14702039, PMID 17974005